Vitamin B6 metabolism in Acetobacter pasteurianus IFO 3283-01-42C
Subsystem of Path2Models BMID000000141666, a genome-scale metabolic model of Acetobacter pasteurianus IFO 3283-01-42C. It holds 15 reactions and 10 genes.
The model assigns no subsystems; reactions are grouped by the KEGG pathway of their KEGG reaction, so a group may be only a fragment of its pathway. Arrows are two-way because the pipeline did not curate directions.

reaction | equation | compartment | EC | gene rule | PMID
MNXR4532_i: Pyridoxamine-5'-phosphate:oxygen oxidoreductase (deaminating) | H2O + pyridoxamine 5'-phosphate(1-) + dioxygen <-> NH4(+) + pyridoxal 5'-phosphate + hydrogen peroxide | intracellular | 1.4.3.5 | APA42C_11510 or MetaCyc_GI0T_1153_MONOMER | -
MNXR14875_i: Pyridoxamine:oxygen oxidoreductase (deaminating) | H2O + dioxygen + pyridoxaminium(1+) <-> NH4(+) + hydrogen peroxide + pyridoxal | intracellular | 1.4.3.5 | APA42C_11510 | -
MNXR4540_i: Pyridoxine:oxygen oxidoreductase (deaminating) | dioxygen + pyridoxine <-> hydrogen peroxide + pyridoxal | intracellular | 1.1.3.12, 1.4.3.5 | APA42C_11510 | -
MNXR6914_i: Pyridoxine:NADP+ 4-oxidoreductase | H(+) + pyridoxal + NADPH <-> pyridoxine + NADP(+) | intracellular | 1.1.1.65 | APA42C_11510 | -
MNXR4539_i: ATP:pyridoxine 5'-phosphotransferase | H(+) + pyridoxine 5'-phosphate(2-) + ADP <-> ATP + pyridoxine | intracellular | 2.7.1.-, 2.7.1.35 | - | -
MNXR4538_i: ATP:pyridoxal 5'-phosphotransferase | H(+) + pyridoxal 5'-phosphate + ADP <-> ATP + pyridoxal | intracellular | 2.7.1.35 | - | -
MNXR4138_i: Pyridoxine 5-phosphate:oxygen oxidoreductase | dioxygen + pyridoxine 5'-phosphate(2-) <-> pyridoxal 5'-phosphate + hydrogen peroxide | intracellular | 1.4.3.5 | APA42C_11510 or MetaCyc_GI0T_1153_MONOMER | -
MNXR8716_i: pyridoxine 5'-phosphate synthase | H(+) + 2 H2O + pyridoxine 5'-phosphate(2-) + phosphate <-> 3-ammonio-2-oxopropyl phosphate(1-) + 1-deoxy-D-xylulose 5-phosphate(2-) | intracellular | 2.6.99.2 | APA42C_21790 or MetaCyc_GI0T_2183_MONOMER | -
MNXR60406_i: R07406 | 2 H(+) + (2S)-2-amino-3-oxo-4-(phosphonatooxy)butanoate <-> 3-ammonio-2-oxopropyl phosphate(1-) + CO(2) | intracellular | 1.1.1.262 | - | -
MNXR4534_i: ATP:pyridoxal 5'-phosphotransferase | H(+) + pyridoxamine 5'-phosphate(1-) + ADP <-> ATP + pyridoxaminium(1+) | intracellular | 2.7.1.35 | - | -
MNXR239_i: O-Phospho-4-hydroxy-L-threonine phospho-lyase (adding water) | H2O + 4-(phosphonooxy)-L-threonine <-> 4-hydroxy-L-threonine + phosphate | intracellular | 4.2.3.1 | APA42C_16770 | -
MNXR56517_i: NAD-dependent threonine 4-phosphate dehydrogenase | 2 H(+) + NADH(2-) + (2S)-2-amino-3-oxo-4-(phosphonatooxy)butanoate <-> 4-(phosphonooxy)-L-threonine + NAD(+) | intracellular | 1.1.1.262 | APA42C_21780 | -
MNXR4160_i: 4-phospho-D-erythronate:NAD+ 2-oxidoreductase | H(+) + NADH(2-) + (R)-3-hydroxy-2-oxo-4-(phosphonatoooxy)butanoate <-> 4-O-phosphonato-D-erythronate(3-) + NAD(+) | intracellular | 1.1.1.290 | MetaCyc_GI0T_1193_MONOMER | -
MNXR1822_i: D-erythrose 4-phosphate:NAD+ oxidoreductase | H2O + D-erythrose 4-phosphate(2-) + NAD(+) <-> 2 H(+) + NADH(2-) + 4-O-phosphonato-D-erythronate(3-) | intracellular | 1.2.1.72 | MetaCyc_GI0T_38_MONOMER | -
MNXR32039_i: O-Phospho-4-hydroxy-L-threonine:2-oxoglutarate aminotransferase | 2-oxoglutarate + 4-(phosphonooxy)-L-threonine <-> (R)-3-hydroxy-2-oxo-4-(phosphonatoooxy)butanoate + L-glutamate | intracellular | 2.6.1.52 | APA42C_00230 or MetaCyc_GI0T_23_MONOMER | -

Genes: APA42C_11510, MetaCyc_GI0T_1153_MONOMER, APA42C_16770, APA42C_21780, APA42C_00230, MetaCyc_GI0T_23_MONOMER, APA42C_21790, MetaCyc_GI0T_2183_MONOMER, MetaCyc_GI0T_1193_MONOMER, MetaCyc_GI0T_38_MONOMER